# Nucleotide metabolism - Castellaniella ginsengisoli
KEGG pathway cgin01232
Organism: Castellaniella ginsengisoli (Prokaryotes > Bacteria > Betaproteobacteria > Castellaniella)
Genes are placed on KEGG's reference pathway by orthology. The organism may not use every step.
Class: Pathway map

[Deoxyribonucleotide biosynthesis, ADP/GDP/CDP/UDP => dATP/dGTP/dCTP/dUTP (module M00053, complete in this genome)]
1. ADP => dADP. dADP + Thioredoxin disulfide + H2O <=> Thioredoxin + ADP (R02017, EC 1.17.4.1). Catalysed by ribonucleoside-diphosphate reductase alpha chain: ABRZ00_03320, ABRZ00_12040; ribonucleoside-diphosphate reductase beta chain: ABRZ00_03325.
2. dADP <=> dATP. ATP + dADP <=> ADP + dATP (R01137, EC 2.7.4.6). Catalysed by nucleoside-diphosphate kinase: ndk (ABRZ00_13875).
3. New starting compound: GDP => dGDP. dGDP + Thioredoxin disulfide + H2O <=> GDP + Thioredoxin (R02019, EC 1.17.4.1). Catalysed by ribonucleoside-diphosphate reductase alpha chain: ABRZ00_03320, ABRZ00_12040; ribonucleoside-diphosphate reductase beta chain: ABRZ00_03325.
4. dGDP <=> dGTP. ATP + dGDP <=> ADP + dGTP (R01857, EC 2.7.4.6). Catalysed by nucleoside-diphosphate kinase: ndk.
5. New starting compound: CDP => dCDP. dCDP + Thioredoxin disulfide + H2O <=> Thioredoxin + CDP (R02024, EC 1.17.4.1). Catalysed by ribonucleoside-diphosphate reductase alpha chain: ABRZ00_03320, ABRZ00_12040; ribonucleoside-diphosphate reductase beta chain: ABRZ00_03325.
6. dCDP <=> dCTP. ATP + dCDP <=> ADP + dCTP (R02326, EC 2.7.4.6). Catalysed by nucleoside-diphosphate kinase: ndk.
7. New starting compound: UDP <=> dUDP. dUDP + Thioredoxin disulfide + H2O <=> Thioredoxin + UDP (R02018, EC 1.17.4.1). Catalysed by ribonucleoside-diphosphate reductase alpha chain: ABRZ00_03320, ABRZ00_12040; ribonucleoside-diphosphate reductase beta chain: ABRZ00_03325.
8. dUDP <=> dUTP. ATP + dUDP <=> ADP + dUTP (R02331, EC 2.7.4.6). Catalysed by nucleoside-diphosphate kinase: ndk.

[Pyrimidine deoxyribonucleotide biosynthesis, UDP => dTTP (module M00938, complete in this genome)]
1. UDP <=> dUDP. Reaction R02018 (ABRZ00_03320, ABRZ00_12040, ABRZ00_03325), as in step 7 of module M00053.
2. dUDP <=> dUTP. Reaction R02331 (ndk), as in step 8 of module M00053.
3. dUTP => dUMP. dUTP + H2O <=> dUMP + Diphosphate (R02100, EC 3.6.1.23). Catalysed by dUTP diphosphatase: dut (ABRZ00_11095).
4. dUMP => dTMP. dUMP + 5,10-Methylenetetrahydrofolate <=> Dihydrofolate + dTMP (R02101, EC 2.1.1.45). Catalysed by thymidylate synthase: ABRZ00_07780.
5. dTMP => dTDP. ATP + dTMP <=> ADP + dTDP (R02094, EC 2.7.4.9). Catalysed by dTMP kinase: tmk (ABRZ00_12160).
6. dTDP <=> dTTP. ATP + dTDP <=> ADP + dTTP (R02093, EC 2.7.4.6). Catalysed by nucleoside-diphosphate kinase: ndk.

[Guanine ribonucleotide biosynthesis, IMP => GDP,GTP (module M00050, complete in this genome)]
1. IMP => Xanthosine 5'-phosphate. IMP + NAD+ + H2O <=> Xanthosine 5'-phosphate + NADH + H+ (R01130, EC 1.1.1.205). Catalysed by IMP dehydrogenase: guaB (ABRZ00_11465).
2. Xanthosine 5'-phosphate => GMP. ATP + Xanthosine 5'-phosphate + Ammonia <=> AMP + Diphosphate + GMP (R01230, EC 6.3.5.2). Catalysed by GMP synthase (glutamine-hydrolysing): guaA (ABRZ00_11485). Alternatively: ATP + Xanthosine 5'-phosphate + L-Glutamine + H2O <=> AMP + Diphosphate + GMP + L-Glutamate (R01231, EC 6.3.5.2). Catalysed by GMP synthase (glutamine-hydrolysing): guaA.
3. GMP <=> GDP. ATP + GMP <=> ADP + GDP (R00332, EC 2.7.4.8). Catalysed by guanylate kinase: gmk (ABRZ00_13420).
4. GDP <=> GTP. ATP + GDP <=> ADP + GTP (R00330, EC 2.7.4.6). Catalysed by nucleoside-diphosphate kinase: ndk.

[Pyrimidine ribonucleotide biosynthesis, UMP => UDP/UTP,CDP/CTP (module M00052, complete in this genome)]
1. UMP <=> UDP. ATP + UMP <=> ADP + UDP (R00158, EC 2.7.4.22). Catalysed by uridylate kinase: pyrH (ABRZ00_12290).
2. UDP <=> UTP. ATP + UDP <=> ADP + UTP (R00156, EC 2.7.4.6). Catalysed by nucleoside-diphosphate kinase: ndk.
3. UTP => CTP. ATP + UTP + Ammonia <=> ADP + Orthophosphate + CTP (R00571, EC 6.3.4.2). Catalysed by CTP synthase: ABRZ00_01770. Alternatively: ATP + UTP + L-Glutamine + H2O <=> ADP + Orthophosphate + CTP + L-Glutamate (R00573, EC 6.3.4.2). Catalysed by CTP synthase: ABRZ00_01770.
4. CTP <=> CDP. ATP + CDP <=> ADP + CTP (R00570, EC 2.7.4.6). Catalysed by nucleoside-diphosphate kinase: ndk.

[Adenine ribonucleotide degradation, AMP => Urate (module M00958, complete in this genome)]
1. AMP => IMP. Reaction R00181. No gene is listed for this step.
2. IMP => Inosine. IMP + H2O <=> Inosine + Orthophosphate (R01126, EC 3.1.3.5). Catalysed by 5'/3'-nucleotidase: surE (ABRZ00_13500).
3. From the substrate of step 1: AMP => Adenosine. AMP + H2O <=> Adenosine + Orthophosphate (R00183, EC 3.1.3.5). Catalysed by 5'/3'-nucleotidase: surE.
4. Adenosine => Inosine. Adenosine + H2O <=> Inosine + Ammonia (R01560, EC 3.5.4.4). Catalysed by purine-nucleoside/S-methyl-5'-thioadenosine phosphorylase / adenosine deaminase: pgeF (ABRZ00_09830).
5. Inosine <=> Hypoxanthine. Inosine + Orthophosphate <=> Hypoxanthine + alpha-D-Ribose 1-phosphate (R01863, EC 2.4.2.1). Catalysed by purine-nucleoside/S-methyl-5'-thioadenosine phosphorylase / adenosine deaminase: pgeF.
6. Hypoxanthine => Xanthine. Hypoxanthine + NAD+ + H2O <=> Xanthine + NADH + H+ (R01768, EC 1.17.1.4). Catalysed by xanthine dehydrogenase small subunit: xdhA (ABRZ00_05040); xanthine dehydrogenase large subunit: xdhB (ABRZ00_05035).
7. Xanthine => Urate. Xanthine + NAD+ + H2O <=> Urate + NADH + H+ (R02103, EC 1.17.1.4). Catalysed by xanthine dehydrogenase small subunit: xdhA; xanthine dehydrogenase large subunit: xdhB.

[Adenine ribonucleotide biosynthesis, IMP => ADP,ATP (module M00049, complete in this genome)]
1. IMP => N6-(1,2-Dicarboxyethyl)-AMP. GTP + IMP + L-Aspartate <=> GDP + Orthophosphate + N6-(1,2-Dicarboxyethyl)-AMP (R01135, EC 6.3.4.4). Catalysed by adenylosuccinate synthase: ABRZ00_13805.
2. N6-(1,2-Dicarboxyethyl)-AMP => AMP. N6-(1,2-Dicarboxyethyl)-AMP <=> Fumarate + AMP (R01083, EC 4.3.2.2). Catalysed by adenylosuccinate lyase: purB (ABRZ00_00750).
3. AMP <=> ADP. ATP + AMP <=> 2 ADP (R00127, EC 2.7.4.3). Catalysed by adenylate kinase: adk (ABRZ00_10985).
4. ADP <=> ATP. ATP + NDP <=> ADP + Nucleoside triphosphate (R00331, EC 2.7.4.6). Catalysed by nucleoside-diphosphate kinase: ndk.

[Guanine ribonucleotide degradation, GMP => Urate (module M00959, complete in this genome)]
1. GMP => Guanosine. GMP + H2O <=> Guanosine + Orthophosphate (R01227, EC 3.1.3.5). Catalysed by 5'/3'-nucleotidase: surE.
2. Guanosine <=> Guanine. Guanosine + Orthophosphate <=> Guanine + alpha-D-Ribose 1-phosphate (R02147, EC 2.4.2.1). Catalysed by purine-nucleoside/S-methyl-5'-thioadenosine phosphorylase / adenosine deaminase: pgeF.
3. Guanine => Xanthine. Guanine + H2O <=> Xanthine + Ammonia (R01676, EC 3.5.4.3). Catalysed by guanine deaminase: guaD (ABRZ00_05025).
4. Xanthine => Urate. Reaction R02103 (xdhA, xdhB), as in step 7 of module M00958.

[Further reactions]
- AMP => Adenine. AMP + H2O <=> Adenine + D-Ribose 5-phosphate (R00182, EC 3.2.2.4). Catalysed by AMP nucleosidase: ABRZ00_05020.
- Adenine <=> AMP. AMP + Diphosphate <=> Adenine + 5-Phospho-alpha-D-ribose 1-diphosphate (R00190, EC 2.4.2.7). Catalysed by adenine phosphoribosyltransferase: ABRZ00_03550.
- Adenine => Hypoxanthine. Adenine + H2O <=> Hypoxanthine + Ammonia (R01244, EC 3.5.4.2). Catalysed by adenine deaminase: ABRZ00_09490.
- dGTP => Deoxyguanosine. dGTP + H2O <=> Deoxyguanosine + Triphosphate (R01856, EC 3.1.5.1). Catalysed by dGTPase: ABRZ00_04570.
- dGMP => Deoxyguanosine. dGMP + H2O <=> Deoxyguanosine + Orthophosphate (R01968, EC 3.1.3.5). Catalysed by 5'/3'-nucleotidase: surE.
- dGMP <=> dGDP. ATP + dGMP <=> ADP + dGDP (R02090, EC 2.7.4.8). Catalysed by guanylate kinase: gmk.
- Cytosine => Uracil. Cytosine + H2O <=> Uracil + Ammonia (R00974, EC 3.5.4.1). Catalysed by cytosine/creatinine deaminase: ABRZ00_10500.
- Uracil => UMP. UMP + Diphosphate <=> Uracil + 5-Phospho-alpha-D-ribose 1-diphosphate (R00966, EC 2.4.2.9). Catalysed by uracil phosphoribosyltransferase: upp (ABRZ00_08535).
- UMP => Uridine. UMP + H2O <=> Uridine + Orthophosphate (R00963, EC 3.1.3.5). Catalysed by 5'/3'-nucleotidase: surE.
- CMP => Cytidine. CMP + H2O <=> Cytidine + Orthophosphate (R00511, EC 3.1.3.5). Catalysed by 5'/3'-nucleotidase: surE.
- dUMP => dUDP. ATP + dUMP <=> ADP + dUDP (R02098, EC 2.7.4.9). Catalysed by dTMP kinase: tmk.
- dUMP => Deoxyuridine. dUMP + H2O <=> Deoxyuridine + Orthophosphate (R02102, EC 3.1.3.5). Catalysed by 5'/3'-nucleotidase: surE.
- dCMP => Deoxycytidine. dCMP + H2O <=> Deoxycytidine + Orthophosphate (R01664, EC 3.1.3.5). Catalysed by 5'/3'-nucleotidase: surE.
- dCTP => dUTP. dCTP + H2O <=> dUTP + Ammonia (R02325, EC 3.5.4.13). Catalysed by dCTP deaminase: dcd (ABRZ00_08680).
- dTMP => Thymidine. dTMP + H2O <=> Thymidine + Orthophosphate (R01569, EC 3.1.3.5). Catalysed by 5'/3'-nucleotidase: surE.
- dTTP => dTMP. dTTP + H2O <=> dTMP + Diphosphate (R11323, EC 3.6.1.-). Catalysed by nucleoside triphosphate pyrophosphatase: ABRZ00_10320.
- Adenosine <=> AMP. ATP + Adenosine <=> ADP + AMP (R00185, EC 2.7.1.20). Catalysed by adenosine kinase: ABRZ00_06675.
- Adenosine <=> Adenine. Adenosine + Orthophosphate <=> Adenine + alpha-D-Ribose 1-phosphate (R01561, EC 2.4.2.1). Catalysed by purine-nucleoside/S-methyl-5'-thioadenosine phosphorylase / adenosine deaminase: pgeF.
- Xanthosine 5'-phosphate => Xanthosine. Xanthosine 5'-phosphate + H2O <=> Xanthosine + Orthophosphate (R02719, EC 3.1.3.5). Catalysed by 5'/3'-nucleotidase: surE.
- ATP => dATP. ATP + Formate <=> dATP + CO2 + H2O (R11634, EC 1.1.98.6). Catalysed by ribonucleoside-triphosphate reductase (formate): ABRZ00_00235.
- GTP => dGTP. GTP + Formate <=> dGTP + CO2 + H2O (R11633, EC 1.1.98.6). Catalysed by ribonucleoside-triphosphate reductase (formate): ABRZ00_00235.
- UTP => UMP. UTP + H2O <=> UMP + Diphosphate (R00662, EC 3.6.1.-). Catalysed by nucleoside triphosphate pyrophosphatase: ABRZ00_10320.
- UTP => dUTP. UTP + Formate <=> dUTP + CO2 + H2O (R11635, EC 1.1.98.6). Catalysed by ribonucleoside-triphosphate reductase (formate): ABRZ00_00235.
- CTP => CMP. CTP + H2O <=> CMP + Diphosphate (R00515, EC 3.6.1.-). Catalysed by nucleoside triphosphate pyrophosphatase: ABRZ00_10320.
- CTP => dCTP. CTP + Formate <=> dCTP + CO2 + H2O (R11636, EC 1.1.98.6). Catalysed by ribonucleoside-triphosphate reductase (formate): ABRZ00_00235.
- XTP => Xanthosine 5'-phosphate. XTP + H2O <=> Xanthosine 5'-phosphate + Diphosphate (R02720, EC 3.6.1.66). Catalysed by XTP/dITP diphosphohydrolase: rdgB (ABRZ00_11875).
- dIDP <=> dITP. ATP + dIDP <=> ADP + dITP (R03530, EC 2.7.4.6). Catalysed by nucleoside-diphosphate kinase: ndk.
- dITP => 2'-Deoxyinosine 5'-phosphate. dITP + H2O <=> 2'-Deoxyinosine 5'-phosphate + Diphosphate (R03531, EC 3.6.1.66). Catalysed by XTP/dITP diphosphohydrolase: rdgB.
- 2'-Deoxyinosine 5'-phosphate => Deoxyinosine. 2'-Deoxyinosine 5'-phosphate + H2O <=> Deoxyinosine + Orthophosphate (R12958, EC 3.1.3.5). Catalysed by 5'/3'-nucleotidase: surE.
- IDP <=> ITP. ATP + IDP <=> ADP + ITP (R00722, EC 2.7.4.6). Catalysed by nucleoside-diphosphate kinase: ndk.
- dAMP <=> dADP. ATP + dAMP <=> ADP + dADP (R01547, EC 2.7.4.3). Catalysed by adenylate kinase: adk.
- dAMP => Deoxyadenosine. dAMP + H2O <=> Deoxyadenosine + Orthophosphate (R02088, EC 3.1.3.5). Catalysed by 5'/3'-nucleotidase: surE.

[Modules complete in this genome]
- Adenine ribonucleotide biosynthesis, IMP => ADP,ATP (M00049)
- Guanine ribonucleotide biosynthesis, IMP => GDP,GTP (M00050)
- Pyrimidine ribonucleotide biosynthesis, UMP => UDP/UTP,CDP/CTP (M00052)
- Deoxyribonucleotide biosynthesis, ADP/GDP/CDP/UDP => dATP/dGTP/dCTP/dUTP (M00053)
- Pyrimidine deoxyribonucleotide biosynthesis, UDP => dTTP (M00938)
- Guanine ribonucleotide degradation, GMP => Urate (M00959)
- Adenine ribonucleotide degradation, AMP => Urate (M00958)
